One subsystem of AGORA2 Staphylococcus aureus M1253, a genome-scale metabolic model of Staphylococcus aureus M1253, version 2.01: 3 reactions and 8 genes.

1. Superoxide Dismutase, EC 1.15.1.1
   2 proton + 2 superoxide => Hydrogen peroxide + O2  (cytosol)
   Genes: (U7E_RS15965 or U7E_RS08830) or (U7E_RS08830 or U7E_RS15965)

2. hydrogen peroxide reductase (thioredoxin), EC 1.11.1.7
   Hydrogen peroxide + Reduced thioredoxin => 2 Water + Oxidized thioredoxin  (cytosol)
   Genes: U7E_RS07350 or U7E_RS13950 or U7E_RS12090 or U7E_RS04470 or U7E_RS12120

3. Hydrogen-Peroxide:Hydrogen-Peroxide Oxidoreductase Ec:1.11.1.6
   2 Hydrogen peroxide => 2 Water + O2  (cytosol)
   Genes: U7E_RS14910

Genes: U7E_RS15965, U7E_RS08830, U7E_RS07350, U7E_RS13950, U7E_RS12090, U7E_RS04470, U7E_RS12120, U7E_RS14910

Subsystem: ROS detoxification